M. tuberculosis iNJ661 (Braden-Griebel/mycogeneexplorer): Thiamine Metabolism
Organism: Mycobacterium tuberculosis H37Rv
3 reactions and 3 genes.

reaction | equation | compartment | EC | gene rule | PMID
PMPK: phosphomethylpyrimidine kinase | 4-Amino-2-methyl-5-phosphomethylpyrimidine + ATP → 2-Methyl-4-amino-5-hydroxymethylpyrimidine diphosphate + ADP | cytosol | 2.7.4.7 | thiD [Rv0422c] | -
TMPPP: thiamine-phosphate diphosphorylase | 2-Methyl-4-amino-5-hydroxymethylpyrimidine diphosphate + 4-Methyl-5-(2-phosphoethyl)-thiazole + H+ → Diphosphate + Thiamin monophosphate | cytosol | 2.5.1.3 | thiE [Rv0414c] | -
TMPKr: thiamine-phosphate kinase | ATP + Thiamin monophosphate ⇌ ADP + Thiamine diphosphate | cytosol | 2.7.4.16 | thiL [Rv2977c] | -